AGORA2 Enterococcus faecium E1630: Fructose and mannose metabolism
Organism: Enterococcus faecium E1630
11 reactions and 12 genes.

1. D-Fructose 1-Phosphate D-Glyceraldehyde-3-Phosphate-Lyase, EC 4.1.2.13
   D-Fructose 1-phosphate <-> Dihydroxyacetone phosphate + D-Glyceraldehyde  (cytosol)
   Genes: OIU_RS09445 or OIU_RS15470 or OIU_RS14750

2. Rhamnulose-1-phosphate aldolase, EC 4.1.2.19
   L-Rhamnulose 1-phosphate <-> Dihydroxyacetone phosphate + (S)-lactaldehyde  (cytosol)
   Genes: OIU_RS14215

3. Hexokinase (D-Mannose:ATP), EC 2.7.1.1, 2.7.1.7
   ATP + D-Mannose -> ADP + H+ + D-Mannose 6-phosphate  (cytosol)

4. Mannose-6-Phosphate Isomerase, EC 5.3.1.8
   D-Mannose 6-phosphate <-> D-Fructose 6-phosphate  (cytosol)
   Genes: OIU_RS17555 or OIU_RS18925

5. D-Fructose-6-phosphate D-erythrose-4-phosphate-lyase, EC 4.1.2.22
   D-Fructose 6-phosphate + phosphate -> Acetyl phosphate + D-Erythrose 4-phosphate + H2O  (cytosol)
   Genes: OIU_RS07110

6. mannitol-1-phosphate 5-dehydrogenase, EC 1.1.1.17
   D-Mannitol 1-phosphate + NAD+ <-> D-Fructose 6-phosphate + H+ + NADH  (cytosol)
   Genes: OIU_RS17595

7. Phosphomannomutase, EC 5.4.2.8
   D-Mannose 1-phosphate <-> D-Mannose 6-phosphate  (cytosol)
   Genes: OIU_RS10040

8. Hexokinase (D-Fructose:ATP), EC 2.7.1.1, 2.7.1.4
   ATP + D-Fructose -> ADP + D-Fructose 6-phosphate + H+  (cytosol)

9. Alpha-galactosidase (EC 3.2.1.22)
   H2O + mannotriose (beta-1,4) <-> D-Galactose + Melibiose  (cytosol)
   Genes: OIU_RS06775

10. L-rhamnose isomerase, EC 5.3.1.14
   L-Rhamnose <-> L-Rhamnulose  (cytosol)
   Genes: OIU_RS14210

11. rhamnulokinase, EC 2.7.1.5
   ATP + L-Rhamnulose -> ADP + H+ + L-Rhamnulose 1-phosphate  (cytosol)
   Genes: OIU_RS14205